AGORA2 Enterococcus faecium VRE 13: CoA synthesis
Organism: Enterococcus faecium VRE 13
11 reactions and 11 genes.

1. acyl-carrier protein synthase (ACPS1), EC 2.7.8.7
   apoprotein + CoA => acyl carrier protein + H+ + adenosine 3,5-bismonophosphate(4-)  (cytosol)
   Genes: SMC_RS04695

2. 3-methyl-2-oxobutanoate hydroxymethyltransferase (MOHMT), EC 2.1.2.11
   3-methyl-2-oxobutanoate + H2O + 5,10-Methylenetetrahydrofolate => 2-Dehydropantoate + 5,6,7,8-Tetrahydrofolate  (cytosol)
   Genes: 1157474.3.2857.peg

3. 2-dehydropantoate 2-reductase (DPR), EC 1.1.1.169
   2-Dehydropantoate + H+ + NADPH => NADP+ + (R)-Pantoate  (cytosol)
   Genes: 1157474.3.2312.peg

4. pantothenate synthase (PANTS), EC 6.3.2.1
   beta-alanine + ATP + (R)-Pantoate => AMP + H+ + (R)-Pantothenate + Diphosphate  (cytosol)
   Genes: 1157474.3.2856.peg

5. Pantothenate Kinase (PNTK), EC 2.7.1.33
   ATP + (R)-Pantothenate => D-4-Phosphopantothenate + ADP + H+  (cytosol)
   Genes: 1157474.3.54_7.peg

6. Phosphopantothenate-Cysteine Ligase (PPNCL3), EC 6.3.2.-, 6.3.2.5
   D-4-Phosphopantothenate + ATP + L-cysteine => N-((R)-4-Phosphopantothenoyl)-L-cysteine + AMP + H+ + Diphosphate  (cytosol)
   Genes: SMC_RS17520 or SMC_RS17515

7. Phosphopantothenoylcysteine Decarboxylase (PPCDC), EC 4.1.1.36
   N-((R)-4-Phosphopantothenoyl)-L-cysteine + H+ => CO2 + Pantetheine 4-phosphate  (cytosol)
   Genes: 1157474.3.2271.peg

8. Phosphopantetheine Adenylyltransferase (Ec 2.7.7.3) (PTPAT)
   ATP + H+ + Pantetheine 4-phosphate => Dephospho-CoA + Diphosphate  (cytosol)
   Genes: 1157474.3.1297_15.peg

9. Dephospho Coenzyme A Kinase (DPCOAK), EC 2.7.1.24
   ATP + Dephospho-CoA => ADP + CoA + H+  (cytosol)
   Genes: 1157474.3.962_12.peg

10. ATP:Pantothenate 4-Phosphotransferase (r0578), EC 2.7.1.33
   ATP + pantetheine <=> ADP + H+ + Pantetheine 4-phosphate  (cytosol)
   Genes: 1157474.3.54_7.peg

11. (R)-4-Phosphopantothenate:L-Cysteine Ligase Ec:6.3.2.5 (r0671)
   D-4-Phosphopantothenate + CTP + L-cysteine => N-((R)-4-Phosphopantothenoyl)-L-cysteine + CMP + H+ + Diphosphate  (cytosol)
   Genes: 1157474.3.2270.peg

Genes: SMC_RS04695, 1157474.3.962_12.peg, 1157474.3.2312.peg, 1157474.3.2857.peg, 1157474.3.2856.peg, 1157474.3.54_7.peg, 1157474.3.2271.peg, SMC_RS17520, SMC_RS17515, 1157474.3.1297_15.peg, 1157474.3.2270.peg